Arginine and proline metabolism in Escherichia coli str. K-12 substr. MG1655
Subsystem of ReBMGlu (HelgeMonsson/MasterThesis), a genome-scale metabolic model of Escherichia coli str. K-12 substr. MG1655. It holds 39 reactions and 41 genes.
The model file names no subsystems; reactions are grouped by the subsystem or pathway that their identifiers have in BiGG, VMH, KEGG or MetaCyc, so a group may be only a fragment of its pathway.

reaction | equation | compartment | EC | gene rule | PMID
ACODA: Acetylornithine deacetylase | N2-Acetyl-L-ornithine + H2O -> Acetate + Ornithine | cytosol | 3.5.1.14, 3.5.1.16 | argE | -
OCBT: Ornithine carbamoyltransferase | Carbamoyl phosphate + Ornithine <-> L-Citrulline + H+ + Phosphate | cytosol | 2.1.3.3 | argI or argF | -
ARGSS: Argininosuccinate synthase | L-Aspartate + ATP + L-Citrulline -> AMP + N(omega)-(L-Arginino)succinate + H+ + Diphosphate | cytosol | 6.3.4.5 | argG | -
ARGSL: Argininosuccinate lyase | N(omega)-(L-Arginino)succinate <-> L-Arginine + Fumarate | cytosol | 4.3.2.1 | argH | -
ARGDC: Arginine decarboxylase | L-Arginine + H+ -> Agmatine + CO2 | cytosol | 4.1.1.19 | adiA | -
AGMT: Agmatinase | Agmatine + H2O -> Putrescine + Urea | cytosol | 3.5.3.11 | speB | -
PTRCTA: Putrescine Transaminase | 2-Oxoglutarate + Putrescine -> 4-Aminobutanal + L-Glutamate | cytosol | 2.6.1.29, 2.6.1.82 | patA | -
ABUTD: Aminobutyraldehyde dehydrogenase | 4-Aminobutanal + H2O + Nicotinamide adenine dinucleotide -> 4-Aminobutanoate + 2 H+ + Nicotinamide adenine dinucleotide - reduced | cytosol | 1.2.1.-, 1.2.1.19, 1.2.1.3 | patD | -
ABTA: 4-aminobutyrate transaminase | 4-Aminobutanoate + 2-Oxoglutarate -> L-Glutamate + Succinic semialdehyde | cytosol | 2.6.1.19 | gabT or puuE | -
ACGS: N-acetylglutamate synthase | Acetyl-CoA + L-Glutamate -> N-Acetyl-L-glutamate + Coenzyme A + H+ | cytosol | 2.3.1.1 | argA | -
ACGK: Acetylglutamate kinase | N-Acetyl-L-glutamate + ATP -> N-Acetyl-L-glutamyl 5-phosphate + ADP | cytosol | 2.7.2.8 | argB | -
AGPR: N-acetyl-g-glutamyl-phosphate reductase | N-Acetyl-L-glutamate 5-semialdehyde + Nicotinamide adenine dinucleotide phosphate + Phosphate <-> N-Acetyl-L-glutamyl 5-phosphate + H+ + Nicotinamide adenine dinucleotide phosphate - reduced | cytosol | 1.2.1.38 | argC | -
ACOTA: Acetylornithine transaminase | N2-Acetyl-L-ornithine + 2-Oxoglutarate <-> N-Acetyl-L-glutamate 5-semialdehyde + L-Glutamate | cytosol | 2.6.1.11 | astC or argD or gabT or puuE | -
GLU5K: Glutamate 5-kinase | ATP + L-Glutamate -> ADP + L-Glutamate 5-phosphate | cytosol | 2.7.2.11 | proB | -
G5SD: Glutamate-5-semialdehyde dehydrogenase | L-Glutamate 5-phosphate + H+ + Nicotinamide adenine dinucleotide phosphate - reduced -> L-Glutamate 5-semialdehyde + Nicotinamide adenine dinucleotide phosphate + Phosphate | cytosol | 1.2.1.41 | proA | -
G5SADs: L-glutamate 5-semialdehyde dehydratase (spontaneous) | L-Glutamate 5-semialdehyde -> 1-Pyrroline-5-carboxylate + H2O + H+ | cytosol | - | none (spontaneous) | -
P5CD: 1-pyrroline-5-carboxylate dehydrogenase | 1-Pyrroline-5-carboxylate + 2 H2O + Nicotinamide adenine dinucleotide -> L-Glutamate + H+ + Nicotinamide adenine dinucleotide - reduced | cytosol | 1.2.1.88, 1.5.1.12 | putA | -
P5CR: Pyrroline-5-carboxylate reductase | 1-Pyrroline-5-carboxylate + 2 H+ + Nicotinamide adenine dinucleotide phosphate - reduced -> Nicotinamide adenine dinucleotide phosphate + L-Proline | cytosol | 1.5.1.2 | proC | -
PROD3: Proline dehydrogenase (q8) | L-Proline + Ubiquinone-8 -> 1-Pyrroline-5-carboxylate + H+ + Ubiquinol-8 | cytosol | - | putA | -
GHBDHx: Gamma-hydroxybutyrate dehydrogenase (NADH) | H+ + Nicotinamide adenine dinucleotide - reduced + Succinic semialdehyde <-> Gamma-hydroxybutyrate + Nicotinamide adenine dinucleotide | cytosol | 1.1.1.61 | yihU | -
SSALx: Succinate-semialdehyde dehydrogenase (NAD) | H2O + Nicotinamide adenine dinucleotide + Succinic semialdehyde -> 2 H+ + Nicotinamide adenine dinucleotide - reduced + Succinate | cytosol | 1.2.1.16, 1.2.1.24 | sad | -
SSALy: Succinate-semialdehyde dehydrogenase (NADP) | H2O + Nicotinamide adenine dinucleotide phosphate + Succinic semialdehyde -> 2 H+ + Nicotinamide adenine dinucleotide phosphate - reduced + Succinate | cytosol | 1.2.1.16, 1.2.1.79 | sad or gabD | -
SPMS: Spermidine synthase | S-Adenosylmethioninamine + Putrescine -> 5-Methylthioadenosine + H+ + Spermidine | cytosol | 2.5.1.16 | speE | -
MTAN: Methylthioadenosine nucleosidase | 5-Methylthioadenosine + H2O -> 5-Methylthio-D-ribose + Adenine | cytosol | 3.2.2.16, 3.2.2.9 | mtn | -
GSPMDS: Glutathionylspermidine synthetase | ATP + Reduced glutathione + Spermidine -> ADP + Glutathionylspermidine + H+ + Phosphate | cytosol | 6.3.1.8, 6.3.1.9 | gss | -
GSPMDA: Glutathionylspermidine amidase | Glutathionylspermidine + H2O -> Reduced glutathione + Spermidine | cytosol | 3.5.1.-, 3.5.1.78 | gss | -
SPMDAT1: Spermidine acetyltransferase | Acetyl-CoA + Spermidine -> N1-Acetylspermidine + Coenzyme A + H+ | cytosol | 2.3.1.57 | speG | -
SPMDAT2: Spermidine acetyltransferase (N8) | Acetyl-CoA + Spermidine -> Coenzyme A + H+ + N8-Acetylspermidine | cytosol | 2.3.1.57, 2.6.1.29 | speG | -
AST: Arginine succinyltransferase | L-Arginine + Succinyl-CoA -> Coenzyme A + H+ + N2-Succinyl-L-arginine | cytosol | 2.3.1.109 | astA | -
SADH: Succinylarginine dihydrolase | 2 H2O + 2 H+ + N2-Succinyl-L-arginine -> CO2 + 2 Ammonium + N2-Succinyl-L-ornithine | cytosol | 3.5.3.23 | astB | -
SOTA: Succinylornithine transaminase | 2-Oxoglutarate + N2-Succinyl-L-ornithine -> L-Glutamate + N2-Succinyl-L-glutamate 5-semialdehyde | cytosol | 2.6.1.81 | astC | -
SGSAD: Succinylglutamic semialdehyde dehydrogenase | H2O + Nicotinamide adenine dinucleotide + N2-Succinyl-L-glutamate 5-semialdehyde -> 2 H+ + Nicotinamide adenine dinucleotide - reduced + N2-Succinyl-L-glutamate | cytosol | 1.2.1.71 | astD | -
SGDS: Succinylglutamate desuccinylase | H2O + N2-Succinyl-L-glutamate -> L-Glutamate + Succinate | cytosol | 3.5.1.96 | astE | -
ORNDC: Ornithine Decarboxylase | H+ + Ornithine -> CO2 + Putrescine | cytosol | 4.1.1.17 | speC or speF | -
ADMDC: Adenosylmethionine decarboxylase | S-Adenosyl-L-methionine + H+ -> S-Adenosylmethioninamine + CO2 | cytosol | 4.1.1.50 | speD | -
APCS: Aminopropylcadaverine synthase | 1,5-Diaminopentane + S-Adenosylmethioninamine -> 5-Methylthioadenosine + H+ + N-3-aminopropyl-1,5-diaminopentane | cytosol | 2.5.1, 2.5.1.16 | speE | -
AMPTASEPG: Aminopeptidase (pro-gly) | H2O + L-Prolinylglycine -> Glycine + L-Proline | cytosol | - | pepB or pepN or pepA or pepD | -
ARGDCpp: Arginine decarboxylase | L-Arginine + H+ -> Agmatine + CO2 | periplasm | 4.1.1.19 | speA | -
CBPS: Carbamoyl-phosphate synthase (glutamine-hydrolysing) | 2 ATP + L-Glutamine + H2O + Bicarbonate -> 2 ADP + Carbamoyl phosphate + L-Glutamate + 2 H+ + Phosphate | cytosol | 6.3.5.5 | carA and carB | -